One subsystem of ecYeastGEM_Osm (SysBioChalmers/workshops), a genome-scale metabolic model of Saccharomyces cerevisiae S288C: 18 reactions and 9 genes.

1. acylation of GPI inositol at 2 position, GPI-anchor assembly, step 3 (No1)
   6-(alpha-D-glucosaminyl)-1-phosphatidyl-1D-myo-inositol [endoplasmic reticulum] + palmitoyl-CoA [endoplasmic reticulum] + 0.0017361 prot_P47026 [cytoplasm] -> 6-(alpha-D-glucosaminyl)-O-acyl-1-phosphatidyl-1D-myo-inositol [endoplasmic reticulum] + coenzyme A [endoplasmic reticulum]
   Genes: GWT1 [YJL091C]

2. GPI-anchor assembly, step 5 (No1)
   6-(alpha-D-glucosaminyl)-O-acyl-1-phosphatidyl-1D-myo-inositol [endoplasmic reticulum] + dolichyl D-mannosyl phosphate [endoplasmic reticulum] + 3.9179e-06 prot_P25580 [cytoplasm] + 3.9179e-06 prot_P47088 [cytoplasm] -> 6-O-[alpha-D-mannosyl-(1->4)-alpha-D-glucosaminyl]-O-acyl-1-phosphatidyl-1D-myo-inositol [endoplasmic reticulum] + dolichyl phosphate [endoplasmic reticulum]
   Genes: PBN1 [YCL052C] and GPI14 [YJR013W]

3. GPI-anchor assembly, step 6 (No1)
   6-O-[alpha-D-mannosyl-(1->4)-alpha-D-glucosaminyl]-O-acyl-1-phosphatidyl-1D-myo-inositol [endoplasmic reticulum] + phosphatidylethanolamine backbone [endoplasmic reticulum] + 2.8144e-07 prot_P36051 [cytoplasm] -> 6-O-{2-O-[(2-aminoethyl)phosphoryl]-alpha-D-mannosyl-(1->4)-alpha-D-glucosaminyl}-O-acyl-1-phosphatidyl-1D-myo-inositol [endoplasmic reticulum]
   Genes: MCD4 [YKL165C]

4. GPI-anchor assembly, step 7 (No1)
   6-O-{2-O-[(2-aminoethyl)phosphoryl]-alpha-D-mannosyl-(1->4)-alpha-D-glucosaminyl}-O-acyl-1-phosphatidyl-1D-myo-inositol [endoplasmic reticulum] + dolichyl D-mannosyl phosphate [endoplasmic reticulum] + 3.9179e-06 prot_P38211 [cytoplasm] -> 6-O-{alpha-D-mannosyl-(1->6)-2-O-[(2-aminoethyl)phosphoryl]-alpha-D-mannosyl-(1->4)-alpha-D-glucosaminyl}-O-acyl-1-phosphatidyl-1D-myo-inositol [endoplasmic reticulum] + dolichyl phosphate [endoplasmic reticulum]
   Genes: GPI18 [YBR004C]

5. GPI-anchor assembly, step 8 (No1)
   6-O-{alpha-D-mannosyl-(1->6)-2-O-[(2-aminoethyl)phosphoryl]-alpha-D-mannosyl-(1->4)-alpha-D-glucosaminyl}-O-acyl-1-phosphatidyl-1D-myo-inositol [endoplasmic reticulum] + dolichyl D-mannosyl phosphate [endoplasmic reticulum] + 3.9179e-06 prot_P30777 [cytoplasm] -> 6-O-{alpha-D-mannosyl-(1->2)-alpha-D-mannosyl-(1->6)-2-O-[(2-aminoethyl)phosphoryl]-alpha-D-mannosyl-(1->4)-alpha-D-glucosaminyl}-O-acyl-1-phosphatidyl-1D-myo-inositol [endoplasmic reticulum]
   Genes: GPI10 [YGL142C]

6. GPI-anchor assembly, step 9 (arm)
   6-O-{alpha-D-mannosyl-(1->2)-alpha-D-mannosyl-(1->6)-2-O-[(2-aminoethyl)phosphoryl]-alpha-D-mannosyl-(1->4)-alpha-D-glucosaminyl}-O-acyl-1-phosphatidyl-1D-myo-inositol + phosphatidylethanolamine backbone -> pmet_r_0523  (endoplasmic reticulum)
   Genes: GPI11 [YDR302W] or GPI13 [YLL031C]

7. GPI-anchor assembly, step 9 (No1)
   pmet_r_0523 [endoplasmic reticulum] + 2.8144e-07 prot_Q06636 [cytoplasm] -> 6-[6-(2-aminoethylphosphoryl)-alpha-mannosyl-(1->6)-2-(2-aminoethylphosphoryl)-alpha-mannosyl-(1->6)-alpha-2-(2-aminoethylphosphoryl)mannosyl-(1->4)-alpha-glucosaminyl]-O-acyl-1-phosphatidyl-1D-myo-inositol [endoplasmic reticulum] + diglyceride backbone [endoplasmic reticulum]
   Genes: GPI11 [YDR302W]

8. GPI-anchor assembly, step 9 (reversible) (arm)
   6-[6-(2-aminoethylphosphoryl)-alpha-mannosyl-(1->6)-2-(2-aminoethylphosphoryl)-alpha-mannosyl-(1->6)-alpha-2-(2-aminoethylphosphoryl)mannosyl-(1->4)-alpha-glucosaminyl]-O-acyl-1-phosphatidyl-1D-myo-inositol + diglyceride backbone -> pmet_r_0523_REV  (endoplasmic reticulum)
   Genes: GPI11 [YDR302W] or GPI13 [YLL031C]

9. GPI-anchor assembly, step 9 (reversible) (No1)
   2.8144e-07 prot_Q06636 [cytoplasm] + pmet_r_0523_REV [endoplasmic reticulum] -> 6-O-{alpha-D-mannosyl-(1->2)-alpha-D-mannosyl-(1->6)-2-O-[(2-aminoethyl)phosphoryl]-alpha-D-mannosyl-(1->4)-alpha-D-glucosaminyl}-O-acyl-1-phosphatidyl-1D-myo-inositol [endoplasmic reticulum] + phosphatidylethanolamine backbone [endoplasmic reticulum]
   Genes: GPI11 [YDR302W]

10. GPI-anchor assembly, step 8 (reversible) (No1)
   6-O-{alpha-D-mannosyl-(1->2)-alpha-D-mannosyl-(1->6)-2-O-[(2-aminoethyl)phosphoryl]-alpha-D-mannosyl-(1->4)-alpha-D-glucosaminyl}-O-acyl-1-phosphatidyl-1D-myo-inositol [endoplasmic reticulum] + 3.9179e-06 prot_P30777 [cytoplasm] -> 6-O-{alpha-D-mannosyl-(1->6)-2-O-[(2-aminoethyl)phosphoryl]-alpha-D-mannosyl-(1->4)-alpha-D-glucosaminyl}-O-acyl-1-phosphatidyl-1D-myo-inositol [endoplasmic reticulum] + dolichyl D-mannosyl phosphate [endoplasmic reticulum]
   Genes: GPI10 [YGL142C]

11. GPI-anchor assembly, step 7 (reversible) (No1)
   6-O-{alpha-D-mannosyl-(1->6)-2-O-[(2-aminoethyl)phosphoryl]-alpha-D-mannosyl-(1->4)-alpha-D-glucosaminyl}-O-acyl-1-phosphatidyl-1D-myo-inositol [endoplasmic reticulum] + dolichyl phosphate [endoplasmic reticulum] + 3.9179e-06 prot_P38211 [cytoplasm] -> 6-O-{2-O-[(2-aminoethyl)phosphoryl]-alpha-D-mannosyl-(1->4)-alpha-D-glucosaminyl}-O-acyl-1-phosphatidyl-1D-myo-inositol [endoplasmic reticulum] + dolichyl D-mannosyl phosphate [endoplasmic reticulum]
   Genes: GPI18 [YBR004C]

12. GPI-anchor assembly, step 6 (reversible) (No1)
   6-O-{2-O-[(2-aminoethyl)phosphoryl]-alpha-D-mannosyl-(1->4)-alpha-D-glucosaminyl}-O-acyl-1-phosphatidyl-1D-myo-inositol [endoplasmic reticulum] + 2.8144e-07 prot_P36051 [cytoplasm] -> 6-O-[alpha-D-mannosyl-(1->4)-alpha-D-glucosaminyl]-O-acyl-1-phosphatidyl-1D-myo-inositol [endoplasmic reticulum] + phosphatidylethanolamine backbone [endoplasmic reticulum]
   Genes: MCD4 [YKL165C]

13. GPI-anchor assembly, step 5 (reversible) (No1)
   6-O-[alpha-D-mannosyl-(1->4)-alpha-D-glucosaminyl]-O-acyl-1-phosphatidyl-1D-myo-inositol [endoplasmic reticulum] + dolichyl phosphate [endoplasmic reticulum] + 3.9179e-06 prot_P25580 [cytoplasm] + 3.9179e-06 prot_P47088 [cytoplasm] -> 6-(alpha-D-glucosaminyl)-O-acyl-1-phosphatidyl-1D-myo-inositol [endoplasmic reticulum] + dolichyl D-mannosyl phosphate [endoplasmic reticulum]
   Genes: PBN1 [YCL052C] and GPI14 [YJR013W]

14. acylation of GPI inositol at 2 position, GPI-anchor assembly, step 3 (reversible) (No1)
   6-(alpha-D-glucosaminyl)-O-acyl-1-phosphatidyl-1D-myo-inositol [endoplasmic reticulum] + coenzyme A [endoplasmic reticulum] + 5.3112e-05 prot_P47026 [cytoplasm] -> 6-(alpha-D-glucosaminyl)-1-phosphatidyl-1D-myo-inositol [endoplasmic reticulum] + palmitoyl-CoA [endoplasmic reticulum]
   Genes: GWT1 [YJL091C]

15. GPI-anchor assembly, step 2 (reversible) (No1)
   6-(alpha-D-glucosaminyl)-1-phosphatidyl-1D-myo-inositol [endoplasmic reticulum] + acetate [endoplasmic reticulum] + H+ [endoplasmic reticulum] + 5.8603e-06 prot_P23797 [cytoplasm] -> 6-(N-acetyl-alpha-D-glucosaminyl)-1-phosphatidyl-1D-myo-inositol [endoplasmic reticulum] + H2O [endoplasmic reticulum]
   Genes: GPI12 [YMR281W]

16. GPI-anchor assembly, step 2 (No1)
   6-(N-acetyl-alpha-D-glucosaminyl)-1-phosphatidyl-1D-myo-inositol [endoplasmic reticulum] + H2O [endoplasmic reticulum] + 1.7253e-06 prot_P23797 [cytoplasm] -> 6-(alpha-D-glucosaminyl)-1-phosphatidyl-1D-myo-inositol [endoplasmic reticulum] + acetate [endoplasmic reticulum] + H+ [endoplasmic reticulum]
   Genes: GPI12 [YMR281W]

17. GPI-anchor assembly, step 9 (reversible) (No2)
   2.8144e-07 prot_Q07830 [cytoplasm] + pmet_r_0523_REV [endoplasmic reticulum] -> 6-O-{alpha-D-mannosyl-(1->2)-alpha-D-mannosyl-(1->6)-2-O-[(2-aminoethyl)phosphoryl]-alpha-D-mannosyl-(1->4)-alpha-D-glucosaminyl}-O-acyl-1-phosphatidyl-1D-myo-inositol [endoplasmic reticulum] + phosphatidylethanolamine backbone [endoplasmic reticulum]
   Genes: GPI13 [YLL031C]

18. GPI-anchor assembly, step 9 (No2)
   pmet_r_0523 [endoplasmic reticulum] + 2.8144e-07 prot_Q07830 [cytoplasm] -> 6-[6-(2-aminoethylphosphoryl)-alpha-mannosyl-(1->6)-2-(2-aminoethylphosphoryl)-alpha-mannosyl-(1->6)-alpha-2-(2-aminoethylphosphoryl)mannosyl-(1->4)-alpha-glucosaminyl]-O-acyl-1-phosphatidyl-1D-myo-inositol [endoplasmic reticulum] + diglyceride backbone [endoplasmic reticulum]
   Genes: GPI13 [YLL031C]

Genes: GWT1, GPI12, PBN1, GPI14, MCD4, GPI18, GPI10, GPI11, GPI13

Subsystem: Glycosylphosphatidylinositol (GPI)-anchor biosynthesis